Reactions with no subsystem in Saccharomyces cerevisiae S288C (part 22 of 84)
Subsystem of RBA model of The Consensus Genome-Scale Metabolic Model of Yeast (SchubertP/DeleteriousGenes), a genome-scale metabolic model of Saccharomyces cerevisiae S288C. It holds 5178 reactions and 1384 genes.

reaction | equation | compartment | EC | gene rule | PMID
PROD_YDR536W: production reaction for YDR536W (µmol) | 0.043 Ala-tRNA(Ala) [cytoplasm] + 1.138 GTP [cytoplasm] + 3.983 H2O [cytoplasm] + 0.009 Cys-tRNA(Cys) [cytoplasm] + 0.022 Asp-tRNA(Asp) [cytoplasm] + 0.031 Glu-tRNA(Glu) [cytoplasm] + 0.045 Phe-tRNA(Phe) [cytoplasm] + 0.046 Gly-tRNA(Gly) [cytoplasm] + 0.008 His-tRNA(His) [cytoplasm] + 0.041 Ile-tRNA(Ile) [cytoplasm] + 0.025 Lys-tRNA(Lys) [cytoplasm] + 0.053 Leu-tRNA(Leu) [cytoplasm] + 0.015 Met-tRNA(Met) [cytoplasm] + 0.027 Asn-tRNA(Asn) [cytoplasm] + 0.015 Pro-tRNA(Pro) [cytoplasm] + 0.018 Gln-tRNA(Gln) [cytoplasm] + 0.024 Arg-tRNA(Arg) [cytoplasm] + 0.046 Ser-tRNA(Ser) [cytoplasm] + 0.04 Thr-tRNA(Thr) [cytoplasm] + 0.031 Val-tRNA(Val) [cytoplasm] + 0.01 Trp-tRNA(Trp) [cytoplasm] + 0.02 Tyr-tRNA(Tyr) [cytoplasm] + 2.845 ATP [cytoplasm] + 0.001 GPI anchored protein (1 short and 1 long chain FAs) [endoplasmic reticulum] + 0.002 protein N-glycosylated [cell envelope] → 0.043 tRNA(Ala) [cytoplasm] + 1.138 GDP [cytoplasm] + 3.983 phosphate [cytoplasm] + 4.552 H+ [cytoplasm] + 0.009 tRNA(Cys) [cytoplasm] + 0.022 tRNA(Asp) [cytoplasm] + 0.031 tRNA(Glu) [cytoplasm] + 0.045 tRNA(Phe) [cytoplasm] + 0.046 tRNA(Gly) [cytoplasm] + 0.008 tRNA(His) [cytoplasm] + 0.041 tRNA(Ile) [cytoplasm] + 0.025 tRNA(Lys) [cytoplasm] + 0.053 tRNA(Leu) [cytoplasm] + 0.015 tRNA(Met) [cytoplasm] + 0.027 tRNA(Asn) [cytoplasm] + 0.015 tRNA(Pro) [cytoplasm] + 0.018 tRNA(Gln) [cytoplasm] + 0.024 tRNA(Arg) [cytoplasm] + 0.046 tRNA(Ser) [cytoplasm] + 0.04 tRNA(Thr) [cytoplasm] + 0.031 tRNA(Val) [cytoplasm] + 0.01 tRNA(Trp) [cytoplasm] + 0.02 tRNA(Tyr) [cytoplasm] + 0.569 capacity pm_translation [cytoplasm] + 2.845 ADP [cytoplasm] + 0.02845 capacity pm_folding [cytoplasm] + 0.003 protein [endoplasmic reticulum] + 0.569 capacity pm_secretion [cytoplasm] + macromolecule YDR536W (P39932) [cell envelope] | several | - | - | -
V_EC_GLCt1_iso7: GLCt1_iso7_enzyme concentration (µmol) | macromolecule YDR536W (P39932) [cell envelope] + 204.61 fwd efficiency GLCt1_iso7_enzyme [cytoplasm] → 0.569 compartment density for ce [cell envelope] + 0.569 compartment density for cell [cell] | several | - | STL1 | -
V_EC_GLYCt2_iso1: GLYCt2_iso1_enzyme concentration (µmol) | macromolecule YDR536W (P39932) [cell envelope] → 0.569 compartment density for ce [cell envelope] + 0.569 compartment density for cell [cell] | several | - | STL1 | -
PROD_YDR538W: production reaction for YDR538W (µmol) | 0.019 Ala-tRNA(Ala) [cytoplasm] + 0.484 GTP [cytoplasm] + 0.968 H2O [cytoplasm] + 0.004 Cys-tRNA(Cys) [cytoplasm] + 0.009 Asp-tRNA(Asp) [cytoplasm] + 0.011 Glu-tRNA(Glu) [cytoplasm] + 0.012 Phe-tRNA(Phe) [cytoplasm] + 0.013 Gly-tRNA(Gly) [cytoplasm] + 0.007 His-tRNA(His) [cytoplasm] + 0.019 Ile-tRNA(Ile) [cytoplasm] + 0.014 Lys-tRNA(Lys) [cytoplasm] + 0.026 Leu-tRNA(Leu) [cytoplasm] + 0.005 Met-tRNA(Met) [cytoplasm] + 0.004 Asn-tRNA(Asn) [cytoplasm] + 0.014 Pro-tRNA(Pro) [cytoplasm] + 0.003 Gln-tRNA(Gln) [cytoplasm] + 0.016 Arg-tRNA(Arg) [cytoplasm] + 0.021 Ser-tRNA(Ser) [cytoplasm] + 0.022 Thr-tRNA(Thr) [cytoplasm] + 0.017 Val-tRNA(Val) [cytoplasm] + 0.003 Trp-tRNA(Trp) [cytoplasm] + 0.003 Tyr-tRNA(Tyr) [cytoplasm] + 0.484 ATP [cytoplasm] + 0.242 ATP [mitochondrion] + 0.242 H2O [mitochondrion] → 0.019 tRNA(Ala) [cytoplasm] + 0.484 GDP [cytoplasm] + 0.968 phosphate [cytoplasm] + 1.21 H+ [cytoplasm] + 0.004 tRNA(Cys) [cytoplasm] + 0.009 tRNA(Asp) [cytoplasm] + 0.011 tRNA(Glu) [cytoplasm] + 0.012 tRNA(Phe) [cytoplasm] + 0.013 tRNA(Gly) [cytoplasm] + 0.007 tRNA(His) [cytoplasm] + 0.019 tRNA(Ile) [cytoplasm] + 0.014 tRNA(Lys) [cytoplasm] + 0.026 tRNA(Leu) [cytoplasm] + 0.005 tRNA(Met) [cytoplasm] + 0.004 tRNA(Asn) [cytoplasm] + 0.014 tRNA(Pro) [cytoplasm] + 0.003 tRNA(Gln) [cytoplasm] + 0.016 tRNA(Arg) [cytoplasm] + 0.021 tRNA(Ser) [cytoplasm] + 0.022 tRNA(Thr) [cytoplasm] + 0.017 tRNA(Val) [cytoplasm] + 0.003 tRNA(Trp) [cytoplasm] + 0.003 tRNA(Tyr) [cytoplasm] + 0.242 capacity pm_translation [cytoplasm] + 0.484 ADP [cytoplasm] + 0.0121 capacity pm_folding [cytoplasm] + 0.0121 capacity pm_tom_translocation [cytoplasm] + 0.242 ADP [mitochondrion] + 0.242 phosphate [mitochondrion] + 0.242 H+ [mitochondrion] + 0.0121 capacity pm_tim23_translocation [cytoplasm] + macromolecule YDR538W (P33751) [mitochondrion] | several | - | - | -
V_EC_r_4754: r_4754_enzyme concentration (µmol) | macromolecule YDR538W (P33751) [mitochondrion] + 23.13 fwd efficiency r_4754_enzyme [cytoplasm] + 23.13 rev efficiency r_4754_enzyme [cytoplasm] → 0.242 compartment density for m [mitochondrion] + 0.242 compartment density for cell [cell] | several | - | PAD1 | -
V_EC_r_0044: r_0044_enzyme concentration (µmol) | macromolecule YDR538W (P33751) [mitochondrion] + macromolecule YDR539W (Q03034) [mitochondrion] + 49.842 fwd efficiency r_0044_enzyme [cytoplasm] → 0.745 compartment density for m [mitochondrion] + 0.745 compartment density for cell [cell] | several | - | PAD1 and FDC1 | -
PROD_YDR539W: production reaction for YDR539W (µmol) | 0.032 Ala-tRNA(Ala) [cytoplasm] + 1.006 GTP [cytoplasm] + 2.012 H2O [cytoplasm] + 0.011 Cys-tRNA(Cys) [cytoplasm] + 0.03 Asp-tRNA(Asp) [cytoplasm] + 0.035 Glu-tRNA(Glu) [cytoplasm] + 0.021 Phe-tRNA(Phe) [cytoplasm] + 0.033 Gly-tRNA(Gly) [cytoplasm] + 0.015 His-tRNA(His) [cytoplasm] + 0.038 Ile-tRNA(Ile) [cytoplasm] + 0.039 Lys-tRNA(Lys) [cytoplasm] + 0.047 Leu-tRNA(Leu) [cytoplasm] + 0.012 Met-tRNA(Met) [cytoplasm] + 0.013 Asn-tRNA(Asn) [cytoplasm] + 0.034 Pro-tRNA(Pro) [cytoplasm] + 0.013 Gln-tRNA(Gln) [cytoplasm] + 0.014 Arg-tRNA(Arg) [cytoplasm] + 0.029 Ser-tRNA(Ser) [cytoplasm] + 0.029 Thr-tRNA(Thr) [cytoplasm] + 0.034 Val-tRNA(Val) [cytoplasm] + 0.007 Trp-tRNA(Trp) [cytoplasm] + 0.017 Tyr-tRNA(Tyr) [cytoplasm] + 0.001 Mn(2+) [cytoplasm] + 0.001 prenylated FMNH2 [mitochondrion] + 1.006 ATP [cytoplasm] + 0.503 ATP [mitochondrion] + 0.503 H2O [mitochondrion] → 0.032 tRNA(Ala) [cytoplasm] + 1.006 GDP [cytoplasm] + 2.012 phosphate [cytoplasm] + 2.515 H+ [cytoplasm] + 0.011 tRNA(Cys) [cytoplasm] + 0.03 tRNA(Asp) [cytoplasm] + 0.035 tRNA(Glu) [cytoplasm] + 0.021 tRNA(Phe) [cytoplasm] + 0.033 tRNA(Gly) [cytoplasm] + 0.015 tRNA(His) [cytoplasm] + 0.038 tRNA(Ile) [cytoplasm] + 0.039 tRNA(Lys) [cytoplasm] + 0.047 tRNA(Leu) [cytoplasm] + 0.012 tRNA(Met) [cytoplasm] + 0.013 tRNA(Asn) [cytoplasm] + 0.034 tRNA(Pro) [cytoplasm] + 0.013 tRNA(Gln) [cytoplasm] + 0.014 tRNA(Arg) [cytoplasm] + 0.029 tRNA(Ser) [cytoplasm] + 0.029 tRNA(Thr) [cytoplasm] + 0.034 tRNA(Val) [cytoplasm] + 0.007 tRNA(Trp) [cytoplasm] + 0.017 tRNA(Tyr) [cytoplasm] + 0.503 capacity pm_translation [cytoplasm] + 1.006 ADP [cytoplasm] + 0.02515 capacity pm_folding [cytoplasm] + 0.02515 capacity pm_tom_translocation [cytoplasm] + 0.503 ADP [mitochondrion] + 0.503 phosphate [mitochondrion] + 0.503 H+ [mitochondrion] + 0.02515 capacity pm_tim23_translocation [cytoplasm] + macromolecule YDR539W (Q03034) [mitochondrion] | several | - | - | -
PROD_YEL002C: production reaction for YEL002C (µmol) | 0.016 Ala-tRNA(Ala) [cytoplasm] + 0.86 GTP [cytoplasm] + 1.29 H2O [cytoplasm] + 0.004 Cys-tRNA(Cys) [cytoplasm] + 0.023 Asp-tRNA(Asp) [cytoplasm] + 0.03 Glu-tRNA(Glu) [cytoplasm] + 0.028 Phe-tRNA(Phe) [cytoplasm] + 0.022 Gly-tRNA(Gly) [cytoplasm] + 0.008 His-tRNA(His) [cytoplasm] + 0.027 Ile-tRNA(Ile) [cytoplasm] + 0.028 Lys-tRNA(Lys) [cytoplasm] + 0.038 Leu-tRNA(Leu) [cytoplasm] + 0.002 Met-tRNA(Met) [cytoplasm] + 0.027 Asn-tRNA(Asn) [cytoplasm] + 0.016 Pro-tRNA(Pro) [cytoplasm] + 0.015 Gln-tRNA(Gln) [cytoplasm] + 0.017 Arg-tRNA(Arg) [cytoplasm] + 0.041 Ser-tRNA(Ser) [cytoplasm] + 0.027 Thr-tRNA(Thr) [cytoplasm] + 0.032 Val-tRNA(Val) [cytoplasm] + 0.009 Trp-tRNA(Trp) [cytoplasm] + 0.02 Tyr-tRNA(Tyr) [cytoplasm] + 0.43 ATP [cytoplasm] → 0.016 tRNA(Ala) [cytoplasm] + 0.86 GDP [cytoplasm] + 1.29 phosphate [cytoplasm] + 1.72 H+ [cytoplasm] + 0.004 tRNA(Cys) [cytoplasm] + 0.023 tRNA(Asp) [cytoplasm] + 0.03 tRNA(Glu) [cytoplasm] + 0.028 tRNA(Phe) [cytoplasm] + 0.022 tRNA(Gly) [cytoplasm] + 0.008 tRNA(His) [cytoplasm] + 0.027 tRNA(Ile) [cytoplasm] + 0.028 tRNA(Lys) [cytoplasm] + 0.038 tRNA(Leu) [cytoplasm] + 0.002 tRNA(Met) [cytoplasm] + 0.027 tRNA(Asn) [cytoplasm] + 0.016 tRNA(Pro) [cytoplasm] + 0.015 tRNA(Gln) [cytoplasm] + 0.017 tRNA(Arg) [cytoplasm] + 0.041 tRNA(Ser) [cytoplasm] + 0.027 tRNA(Thr) [cytoplasm] + 0.032 tRNA(Val) [cytoplasm] + 0.009 tRNA(Trp) [cytoplasm] + 0.02 tRNA(Tyr) [cytoplasm] + 0.43 capacity pm_translation [cytoplasm] + 0.43 ADP [cytoplasm] + 0.0215 capacity pm_folding [cytoplasm] + macromolecule YEL002C (P33767) [endoplasmic reticulum] | several | - | - | -
V_EC_OST_iso2: OST_iso2_enzyme concentration (µmol) | macromolecule YEL002C (P33767) [endoplasmic reticulum] + macromolecule YGL022W (P39007) [endoplasmic reticulum] + macromolecule YJL002C (P41543) [endoplasmic reticulum] + macromolecule YMR149W (Q02795) [endoplasmic reticulum] + macromolecule YOR085W (P48439) [endoplasmic reticulum] + macromolecule YOR103C (P46964) [endoplasmic reticulum] + 0.349647 fwd efficiency OST_iso2_enzyme [cytoplasm] → 2.39 compartment density for er [endoplasmic reticulum] + 2.39 compartment density for cell [cell] | several | - | WBP1 and STT3 and OST1 and SWP1 and OST3 and OST2 | -
V_EC_OST_iso1: OST_iso1_enzyme concentration (µmol) | macromolecule YEL002C (P33767) [endoplasmic reticulum] + macromolecule YGL022W (P39007) [endoplasmic reticulum] + macromolecule YJL002C (P41543) [endoplasmic reticulum] + macromolecule YML019W (Q03723) [endoplasmic reticulum] + macromolecule YMR149W (Q02795) [endoplasmic reticulum] + macromolecule YOR103C (P46964) [endoplasmic reticulum] + 0.0157341 fwd efficiency OST_iso1_enzyme [cytoplasm] → 2.372 compartment density for er [endoplasmic reticulum] + 2.372 compartment density for cell [cell] | several | - | WBP1 and STT3 and OST1 and OST6 and SWP1 and OST2 | -
PROD_YEL004W: production reaction for YEL004W (µmol) | 0.011 Ala-tRNA(Ala) [cytoplasm] + 0.684 GTP [cytoplasm] + 1.026 H2O [cytoplasm] + 0.009 Cys-tRNA(Cys) [cytoplasm] + 0.008 Asp-tRNA(Asp) [cytoplasm] + 0.009 Glu-tRNA(Glu) [cytoplasm] + 0.032 Phe-tRNA(Phe) [cytoplasm] + 0.018 Gly-tRNA(Gly) [cytoplasm] + 0.007 His-tRNA(His) [cytoplasm] + 0.03 Ile-tRNA(Ile) [cytoplasm] + 0.022 Lys-tRNA(Lys) [cytoplasm] + 0.046 Leu-tRNA(Leu) [cytoplasm] + 0.004 Met-tRNA(Met) [cytoplasm] + 0.019 Asn-tRNA(Asn) [cytoplasm] + 0.009 Pro-tRNA(Pro) [cytoplasm] + 0.011 Gln-tRNA(Gln) [cytoplasm] + 0.012 Arg-tRNA(Arg) [cytoplasm] + 0.029 Ser-tRNA(Ser) [cytoplasm] + 0.024 Thr-tRNA(Thr) [cytoplasm] + 0.022 Val-tRNA(Val) [cytoplasm] + 0.004 Trp-tRNA(Trp) [cytoplasm] + 0.016 Tyr-tRNA(Tyr) [cytoplasm] + 0.342 ATP [cytoplasm] → 0.011 tRNA(Ala) [cytoplasm] + 0.684 GDP [cytoplasm] + 1.026 phosphate [cytoplasm] + 1.368 H+ [cytoplasm] + 0.009 tRNA(Cys) [cytoplasm] + 0.008 tRNA(Asp) [cytoplasm] + 0.009 tRNA(Glu) [cytoplasm] + 0.032 tRNA(Phe) [cytoplasm] + 0.018 tRNA(Gly) [cytoplasm] + 0.007 tRNA(His) [cytoplasm] + 0.03 tRNA(Ile) [cytoplasm] + 0.022 tRNA(Lys) [cytoplasm] + 0.046 tRNA(Leu) [cytoplasm] + 0.004 tRNA(Met) [cytoplasm] + 0.019 tRNA(Asn) [cytoplasm] + 0.009 tRNA(Pro) [cytoplasm] + 0.011 tRNA(Gln) [cytoplasm] + 0.012 tRNA(Arg) [cytoplasm] + 0.029 tRNA(Ser) [cytoplasm] + 0.024 tRNA(Thr) [cytoplasm] + 0.022 tRNA(Val) [cytoplasm] + 0.004 tRNA(Trp) [cytoplasm] + 0.016 tRNA(Tyr) [cytoplasm] + 0.342 capacity pm_translation [cytoplasm] + 0.342 ADP [cytoplasm] + 0.0171 capacity pm_folding [cytoplasm] + macromolecule YEL004W (P40004) [endoplasmic reticulum] | several | - | - | -
V_EC_tx_uacgam_er2g: tx_uacgam_er2g_enzyme concentration (µmol) | macromolecule YEL004W (P40004) [endoplasmic reticulum] + 45 fwd efficiency tx_uacgam_er2g_enzyme [cytoplasm] + 45 rev efficiency tx_uacgam_er2g_enzyme [cytoplasm] → 0.342 compartment density for er [endoplasmic reticulum] + 0.342 compartment density for cell [cell] | several | - | YEA4 | -
PROD_YEL006W: production reaction for YEL006W (µmol) | 0.03 Ala-tRNA(Ala) [cytoplasm] + 0.67 GTP [cytoplasm] + 1.34 H2O [cytoplasm] + 0.002 Cys-tRNA(Cys) [cytoplasm] + 0.01 Asp-tRNA(Asp) [cytoplasm] + 0.008 Glu-tRNA(Glu) [cytoplasm] + 0.019 Phe-tRNA(Phe) [cytoplasm] + 0.022 Gly-tRNA(Gly) [cytoplasm] + 0.006 His-tRNA(His) [cytoplasm] + 0.019 Ile-tRNA(Ile) [cytoplasm] + 0.022 Lys-tRNA(Lys) [cytoplasm] + 0.035 Leu-tRNA(Leu) [cytoplasm] + 0.009 Met-tRNA(Met) [cytoplasm] + 0.017 Asn-tRNA(Asn) [cytoplasm] + 0.014 Pro-tRNA(Pro) [cytoplasm] + 0.015 Gln-tRNA(Gln) [cytoplasm] + 0.012 Arg-tRNA(Arg) [cytoplasm] + 0.026 Ser-tRNA(Ser) [cytoplasm] + 0.03 Thr-tRNA(Thr) [cytoplasm] + 0.021 Val-tRNA(Val) [cytoplasm] + 0.001 Trp-tRNA(Trp) [cytoplasm] + 0.017 Tyr-tRNA(Tyr) [cytoplasm] + 0.67 ATP [cytoplasm] + 0.335 ATP [mitochondrion] + 0.335 H2O [mitochondrion] → 0.03 tRNA(Ala) [cytoplasm] + 0.67 GDP [cytoplasm] + 1.34 phosphate [cytoplasm] + 1.675 H+ [cytoplasm] + 0.002 tRNA(Cys) [cytoplasm] + 0.01 tRNA(Asp) [cytoplasm] + 0.008 tRNA(Glu) [cytoplasm] + 0.019 tRNA(Phe) [cytoplasm] + 0.022 tRNA(Gly) [cytoplasm] + 0.006 tRNA(His) [cytoplasm] + 0.019 tRNA(Ile) [cytoplasm] + 0.022 tRNA(Lys) [cytoplasm] + 0.035 tRNA(Leu) [cytoplasm] + 0.009 tRNA(Met) [cytoplasm] + 0.017 tRNA(Asn) [cytoplasm] + 0.014 tRNA(Pro) [cytoplasm] + 0.015 tRNA(Gln) [cytoplasm] + 0.012 tRNA(Arg) [cytoplasm] + 0.026 tRNA(Ser) [cytoplasm] + 0.03 tRNA(Thr) [cytoplasm] + 0.021 tRNA(Val) [cytoplasm] + 0.001 tRNA(Trp) [cytoplasm] + 0.017 tRNA(Tyr) [cytoplasm] + 0.335 capacity pm_translation [cytoplasm] + 0.67 ADP [cytoplasm] + 0.01675 capacity pm_folding [cytoplasm] + 0.01675 capacity pm_tom_translocation [cytoplasm] + 0.335 ADP [mitochondrion] + 0.335 phosphate [mitochondrion] + 0.335 H+ [mitochondrion] + 0.01675 capacity pm_tim22_translocation [cytoplasm] + macromolecule YEL006W (P39953) [mitochondrial membrane] | several | - | - | -
V_EC_NADtm_iso1: NADtm_iso1_enzyme concentration (µmol) | macromolecule YEL006W (P39953) [mitochondrial membrane] + 45 fwd efficiency NADtm_iso1_enzyme [cytoplasm] → 0.335 compartment density for mm [mitochondrial membrane] + 0.335 compartment density for cell [cell] | several | - | YEA6 | -
PROD_YEL020W_A: production reaction for YEL020W-A (µmol) | 0.003 Ala-tRNA(Ala) + 0.174 GTP + 0.261 H2O + 0.004 Cys-tRNA(Cys) + 0.004 Asp-tRNA(Asp) + 0.008 Glu-tRNA(Glu) + 0.006 Phe-tRNA(Phe) + 0.004 Gly-tRNA(Gly) + 0.001 His-tRNA(His) + 0.001 Ile-tRNA(Ile) + 0.009 Lys-tRNA(Lys) + 0.007 Leu-tRNA(Leu) + 0.004 Met-tRNA(Met) + 0.005 Asn-tRNA(Asn) + 0.01 Gln-tRNA(Gln) + 0.005 Arg-tRNA(Arg) + 0.005 Ser-tRNA(Ser) + 0.005 Thr-tRNA(Thr) + 0.005 Val-tRNA(Val) + 0.001 Tyr-tRNA(Tyr) + 0.087 ATP → 0.003 tRNA(Ala) + 0.174 GDP + 0.261 phosphate + 0.348 H+ + 0.004 tRNA(Cys) + 0.004 tRNA(Asp) + 0.008 tRNA(Glu) + 0.006 tRNA(Phe) + 0.004 tRNA(Gly) + 0.001 tRNA(His) + 0.001 tRNA(Ile) + 0.009 tRNA(Lys) + 0.007 tRNA(Leu) + 0.004 tRNA(Met) + 0.005 tRNA(Asn) + 0.01 tRNA(Gln) + 0.005 tRNA(Arg) + 0.005 tRNA(Ser) + 0.005 tRNA(Thr) + 0.005 tRNA(Val) + 0.001 tRNA(Tyr) + 0.087 capacity pm_translation + 0.087 ADP + 0.00435 capacity pm_folding + macromolecule YEL020W-A (O74700) | cytoplasm | - | - | -
PROD_YEL021W: production reaction for YEL021W (µmol) | 0.025 Ala-tRNA(Ala) + 0.534 GTP + 0.801 H2O + 0.004 Cys-tRNA(Cys) + 0.019 Asp-tRNA(Asp) + 0.017 Glu-tRNA(Glu) + 0.008 Phe-tRNA(Phe) + 0.027 Gly-tRNA(Gly) + 0.004 His-tRNA(His) + 0.014 Ile-tRNA(Ile) + 0.022 Lys-tRNA(Lys) + 0.026 Leu-tRNA(Leu) + 0.006 Met-tRNA(Met) + 0.006 Asn-tRNA(Asn) + 0.007 Pro-tRNA(Pro) + 0.008 Gln-tRNA(Gln) + 0.014 Arg-tRNA(Arg) + 0.012 Ser-tRNA(Ser) + 0.017 Thr-tRNA(Thr) + 0.019 Val-tRNA(Val) + 0.003 Trp-tRNA(Trp) + 0.009 Tyr-tRNA(Tyr) + 0.267 ATP → 0.025 tRNA(Ala) + 0.534 GDP + 0.801 phosphate + 1.068 H+ + 0.004 tRNA(Cys) + 0.019 tRNA(Asp) + 0.017 tRNA(Glu) + 0.008 tRNA(Phe) + 0.027 tRNA(Gly) + 0.004 tRNA(His) + 0.014 tRNA(Ile) + 0.022 tRNA(Lys) + 0.026 tRNA(Leu) + 0.006 tRNA(Met) + 0.006 tRNA(Asn) + 0.007 tRNA(Pro) + 0.008 tRNA(Gln) + 0.014 tRNA(Arg) + 0.012 tRNA(Ser) + 0.017 tRNA(Thr) + 0.019 tRNA(Val) + 0.003 tRNA(Trp) + 0.009 tRNA(Tyr) + 0.267 capacity pm_translation + 0.267 ADP + 0.01335 capacity pm_folding + macromolecule YEL021W (P03962) | cytoplasm | - | - | -
V_EC_OMPDC: OMPDC_enzyme concentration (µmol) | macromolecule YEL021W (P03962) [cytoplasm] + 24.8236 fwd efficiency OMPDC_enzyme [cytoplasm] → 0.267 compartment density for c [cytoplasm] + 0.267 compartment density for cell [cell] | several | - | URA3 | -
PROD_YEL024W: production reaction for YEL024W (µmol) | 0.018 Ala-tRNA(Ala) [cytoplasm] + 0.43 GTP [cytoplasm] + 0.86 H2O [cytoplasm] + 0.005 Cys-tRNA(Cys) [cytoplasm] + 0.014 Asp-tRNA(Asp) [cytoplasm] + 0.008 Glu-tRNA(Glu) [cytoplasm] + 0.008 Phe-tRNA(Phe) [cytoplasm] + 0.018 Gly-tRNA(Gly) [cytoplasm] + 0.005 His-tRNA(His) [cytoplasm] + 0.013 Ile-tRNA(Ile) [cytoplasm] + 0.015 Lys-tRNA(Lys) [cytoplasm] + 0.017 Leu-tRNA(Leu) [cytoplasm] + 0.008 Met-tRNA(Met) [cytoplasm] + 0.007 Asn-tRNA(Asn) [cytoplasm] + 0.012 Pro-tRNA(Pro) [cytoplasm] + 0.005 Gln-tRNA(Gln) [cytoplasm] + 0.009 Arg-tRNA(Arg) [cytoplasm] + 0.018 Ser-tRNA(Ser) [cytoplasm] + 0.011 Thr-tRNA(Thr) [cytoplasm] + 0.016 Val-tRNA(Val) [cytoplasm] + 0.003 Trp-tRNA(Trp) [cytoplasm] + 0.005 Tyr-tRNA(Tyr) [cytoplasm] + 0.001 [2Fe-2S] iron-sulfur cluster [cytoplasm] + 0.43 ATP [cytoplasm] + 0.215 ATP [mitochondrion] + 0.215 H2O [mitochondrion] → 0.018 tRNA(Ala) [cytoplasm] + 0.43 GDP [cytoplasm] + 0.86 phosphate [cytoplasm] + 1.075 H+ [cytoplasm] + 0.005 tRNA(Cys) [cytoplasm] + 0.014 tRNA(Asp) [cytoplasm] + 0.008 tRNA(Glu) [cytoplasm] + 0.008 tRNA(Phe) [cytoplasm] + 0.018 tRNA(Gly) [cytoplasm] + 0.005 tRNA(His) [cytoplasm] + 0.013 tRNA(Ile) [cytoplasm] + 0.015 tRNA(Lys) [cytoplasm] + 0.017 tRNA(Leu) [cytoplasm] + 0.008 tRNA(Met) [cytoplasm] + 0.007 tRNA(Asn) [cytoplasm] + 0.012 tRNA(Pro) [cytoplasm] + 0.005 tRNA(Gln) [cytoplasm] + 0.009 tRNA(Arg) [cytoplasm] + 0.018 tRNA(Ser) [cytoplasm] + 0.011 tRNA(Thr) [cytoplasm] + 0.016 tRNA(Val) [cytoplasm] + 0.003 tRNA(Trp) [cytoplasm] + 0.005 tRNA(Tyr) [cytoplasm] + 0.215 capacity pm_translation [cytoplasm] + 0.43 ADP [cytoplasm] + 0.01075 capacity pm_folding [cytoplasm] + 0.01075 capacity pm_tom_translocation [cytoplasm] + 0.215 ADP [mitochondrion] + 0.215 phosphate [mitochondrion] + 0.215 H+ [mitochondrion] + 0.01075 capacity pm_tim22_translocation [cytoplasm] + macromolecule YEL024W (P08067) [mitochondrial membrane] | several | - | - | -
PROD_YEL027W: production reaction for YEL027W (µmol) | 0.019 Ala-tRNA(Ala) [cytoplasm] + 0.32 GTP [cytoplasm] + 0.48 H2O [cytoplasm] + 0.006 Cys-tRNA(Cys) [cytoplasm] + 0.003 Asp-tRNA(Asp) [cytoplasm] + 0.002 Glu-tRNA(Glu) [cytoplasm] + 0.008 Phe-tRNA(Phe) [cytoplasm] + 0.022 Gly-tRNA(Gly) [cytoplasm] + 0.016 Ile-tRNA(Ile) [cytoplasm] + 0.003 Lys-tRNA(Lys) [cytoplasm] + 0.022 Leu-tRNA(Leu) [cytoplasm] + 0.003 Met-tRNA(Met) [cytoplasm] + 0.002 Asn-tRNA(Asn) [cytoplasm] + 0.005 Pro-tRNA(Pro) [cytoplasm] + 0.006 Gln-tRNA(Gln) [cytoplasm] + 0.004 Arg-tRNA(Arg) [cytoplasm] + 0.01 Ser-tRNA(Ser) [cytoplasm] + 0.006 Thr-tRNA(Thr) [cytoplasm] + 0.017 Val-tRNA(Val) [cytoplasm] + 0.006 Tyr-tRNA(Tyr) [cytoplasm] + 0.16 ATP [cytoplasm] → 0.019 tRNA(Ala) [cytoplasm] + 0.32 GDP [cytoplasm] + 0.48 phosphate [cytoplasm] + 0.64 H+ [cytoplasm] + 0.006 tRNA(Cys) [cytoplasm] + 0.003 tRNA(Asp) [cytoplasm] + 0.002 tRNA(Glu) [cytoplasm] + 0.008 tRNA(Phe) [cytoplasm] + 0.022 tRNA(Gly) [cytoplasm] + 0.016 tRNA(Ile) [cytoplasm] + 0.003 tRNA(Lys) [cytoplasm] + 0.022 tRNA(Leu) [cytoplasm] + 0.003 tRNA(Met) [cytoplasm] + 0.002 tRNA(Asn) [cytoplasm] + 0.005 tRNA(Pro) [cytoplasm] + 0.006 tRNA(Gln) [cytoplasm] + 0.004 tRNA(Arg) [cytoplasm] + 0.01 tRNA(Ser) [cytoplasm] + 0.006 tRNA(Thr) [cytoplasm] + 0.017 tRNA(Val) [cytoplasm] + 0.006 tRNA(Tyr) [cytoplasm] + 0.16 capacity pm_translation [cytoplasm] + 0.16 ADP [cytoplasm] + 0.008 capacity pm_folding [cytoplasm] + macromolecule YEL027W (P25515) [vacuole] | several | - | - | -
PROD_YEL029C: production reaction for YEL029C (µmol) | 0.014 Ala-tRNA(Ala) + 0.624 GTP + 0.936 H2O + 0.007 Cys-tRNA(Cys) + 0.02 Asp-tRNA(Asp) + 0.018 Glu-tRNA(Glu) + 0.013 Phe-tRNA(Phe) + 0.018 Gly-tRNA(Gly) + 0.006 His-tRNA(His) + 0.021 Ile-tRNA(Ile) + 0.025 Lys-tRNA(Lys) + 0.034 Leu-tRNA(Leu) + 0.011 Met-tRNA(Met) + 0.013 Asn-tRNA(Asn) + 0.012 Pro-tRNA(Pro) + 0.012 Gln-tRNA(Gln) + 0.01 Arg-tRNA(Arg) + 0.018 Ser-tRNA(Ser) + 0.019 Thr-tRNA(Thr) + 0.022 Val-tRNA(Val) + 0.002 Trp-tRNA(Trp) + 0.017 Tyr-tRNA(Tyr) + 0.001 Mg(2+) + 0.312 ATP → 0.014 tRNA(Ala) + 0.624 GDP + 0.936 phosphate + 1.248 H+ + 0.007 tRNA(Cys) + 0.02 tRNA(Asp) + 0.018 tRNA(Glu) + 0.013 tRNA(Phe) + 0.018 tRNA(Gly) + 0.006 tRNA(His) + 0.021 tRNA(Ile) + 0.025 tRNA(Lys) + 0.034 tRNA(Leu) + 0.011 tRNA(Met) + 0.013 tRNA(Asn) + 0.012 tRNA(Pro) + 0.012 tRNA(Gln) + 0.01 tRNA(Arg) + 0.018 tRNA(Ser) + 0.019 tRNA(Thr) + 0.022 tRNA(Val) + 0.002 tRNA(Trp) + 0.017 tRNA(Tyr) + 0.312 capacity pm_translation + 0.312 ADP + 0.0156 capacity pm_folding + macromolecule YEL029C (P39988) | cytoplasm | - | - | -
V_EC_PYDXNK: PYDXNK_enzyme concentration (µmol) | macromolecule YEL029C (P39988) [cytoplasm] + 5.58 fwd efficiency PYDXNK_enzyme [cytoplasm] → 0.312 compartment density for c [cytoplasm] + 0.312 compartment density for cell [cell] | several | - | BUD16 | -
PROD_YEL031W: production reaction for YEL031W (µmol) | 0.093 Ala-tRNA(Ala) [cytoplasm] + 2.43 GTP [cytoplasm] + 3.645 H2O [cytoplasm] + 0.013 Cys-tRNA(Cys) [cytoplasm] + 0.061 Asp-tRNA(Asp) [cytoplasm] + 0.075 Glu-tRNA(Glu) [cytoplasm] + 0.069 Phe-tRNA(Phe) [cytoplasm] + 0.072 Gly-tRNA(Gly) [cytoplasm] + 0.021 His-tRNA(His) [cytoplasm] + 0.083 Ile-tRNA(Ile) [cytoplasm] + 0.082 Lys-tRNA(Lys) [cytoplasm] + 0.136 Leu-tRNA(Leu) [cytoplasm] + 0.031 Met-tRNA(Met) [cytoplasm] + 0.046 Asn-tRNA(Asn) [cytoplasm] + 0.063 Pro-tRNA(Pro) [cytoplasm] + 0.041 Gln-tRNA(Gln) [cytoplasm] + 0.044 Arg-tRNA(Arg) [cytoplasm] + 0.089 Ser-tRNA(Ser) [cytoplasm] + 0.068 Thr-tRNA(Thr) [cytoplasm] + 0.081 Val-tRNA(Val) [cytoplasm] + 0.012 Trp-tRNA(Trp) [cytoplasm] + 0.035 Tyr-tRNA(Tyr) [cytoplasm] + 0.001 Mg(2+) [cytoplasm] + 1.215 ATP [cytoplasm] → 0.093 tRNA(Ala) [cytoplasm] + 2.43 GDP [cytoplasm] + 3.645 phosphate [cytoplasm] + 4.86 H+ [cytoplasm] + 0.013 tRNA(Cys) [cytoplasm] + 0.061 tRNA(Asp) [cytoplasm] + 0.075 tRNA(Glu) [cytoplasm] + 0.069 tRNA(Phe) [cytoplasm] + 0.072 tRNA(Gly) [cytoplasm] + 0.021 tRNA(His) [cytoplasm] + 0.083 tRNA(Ile) [cytoplasm] + 0.082 tRNA(Lys) [cytoplasm] + 0.136 tRNA(Leu) [cytoplasm] + 0.031 tRNA(Met) [cytoplasm] + 0.046 tRNA(Asn) [cytoplasm] + 0.063 tRNA(Pro) [cytoplasm] + 0.041 tRNA(Gln) [cytoplasm] + 0.044 tRNA(Arg) [cytoplasm] + 0.089 tRNA(Ser) [cytoplasm] + 0.068 tRNA(Thr) [cytoplasm] + 0.081 tRNA(Val) [cytoplasm] + 0.012 tRNA(Trp) [cytoplasm] + 0.035 tRNA(Tyr) [cytoplasm] + 1.215 capacity pm_translation [cytoplasm] + 1.215 ADP [cytoplasm] + 0.06075 capacity pm_folding [cytoplasm] + macromolecule YEL031W (P39986) [endoplasmic reticulum] | several | - | - | -
V_EC_r_4181: r_4181_enzyme concentration (µmol) | macromolecule YEL031W (P39986) [endoplasmic reticulum] + 45 fwd efficiency r_4181_enzyme [cytoplasm] + 45 rev efficiency r_4181_enzyme [cytoplasm] → 1.215 compartment density for er [endoplasmic reticulum] + 1.215 compartment density for cell [cell] | several | - | SPF1 | -
PROD_YEL038W: production reaction for YEL038W (µmol) | 0.018 Ala-tRNA(Ala) + 0.454 GTP + 0.681 H2O + 0.001 Cys-tRNA(Cys) + 0.018 Asp-tRNA(Asp) + 0.009 Glu-tRNA(Glu) + 0.01 Phe-tRNA(Phe) + 0.015 Gly-tRNA(Gly) + 0.004 His-tRNA(His) + 0.015 Ile-tRNA(Ile) + 0.017 Lys-tRNA(Lys) + 0.021 Leu-tRNA(Leu) + 0.001 Met-tRNA(Met) + 0.011 Asn-tRNA(Asn) + 0.012 Pro-tRNA(Pro) + 0.014 Gln-tRNA(Gln) + 0.005 Arg-tRNA(Arg) + 0.016 Ser-tRNA(Ser) + 0.01 Thr-tRNA(Thr) + 0.016 Val-tRNA(Val) + 0.001 Trp-tRNA(Trp) + 0.013 Tyr-tRNA(Tyr) + 0.001 Mg(2+) + 0.227 ATP → 0.018 tRNA(Ala) + 0.454 GDP + 0.681 phosphate + 0.908 H+ + 0.001 tRNA(Cys) + 0.018 tRNA(Asp) + 0.009 tRNA(Glu) + 0.01 tRNA(Phe) + 0.015 tRNA(Gly) + 0.004 tRNA(His) + 0.015 tRNA(Ile) + 0.017 tRNA(Lys) + 0.021 tRNA(Leu) + 0.001 tRNA(Met) + 0.011 tRNA(Asn) + 0.012 tRNA(Pro) + 0.014 tRNA(Gln) + 0.005 tRNA(Arg) + 0.016 tRNA(Ser) + 0.01 tRNA(Thr) + 0.016 tRNA(Val) + 0.001 tRNA(Trp) + 0.013 tRNA(Tyr) + 0.227 capacity pm_translation + 0.227 ADP + 0.01135 capacity pm_folding + macromolecule YEL038W (P32626) | cytoplasm | - | - | -
V_EC_r_0013: r_0013_enzyme concentration (µmol) | macromolecule YEL038W (P32626) [cytoplasm] + macromolecule YMR009W (Q03677) [cytoplasm] + 1.59849 fwd efficiency r_0013_enzyme [cytoplasm] → 0.406 compartment density for c [cytoplasm] + 0.406 compartment density for cell [cell] | several | - | UTR4 and ADI1 | -
PROD_YEL041W: production reaction for YEL041W (µmol) | 0.023 Ala-tRNA(Ala) + 0.99 GTP + 1.485 H2O + 0.01 Cys-tRNA(Cys) + 0.035 Asp-tRNA(Asp) + 0.033 Glu-tRNA(Glu) + 0.023 Phe-tRNA(Phe) + 0.023 Gly-tRNA(Gly) + 0.009 His-tRNA(His) + 0.036 Ile-tRNA(Ile) + 0.031 Lys-tRNA(Lys) + 0.042 Leu-tRNA(Leu) + 0.011 Met-tRNA(Met) + 0.027 Asn-tRNA(Asn) + 0.02 Pro-tRNA(Pro) + 0.011 Gln-tRNA(Gln) + 0.027 Arg-tRNA(Arg) + 0.045 Ser-tRNA(Ser) + 0.034 Thr-tRNA(Thr) + 0.037 Val-tRNA(Val) + 0.005 Trp-tRNA(Trp) + 0.013 Tyr-tRNA(Tyr) + 0.001 Mg(2+) + 0.495 ATP → 0.023 tRNA(Ala) + 0.99 GDP + 1.485 phosphate + 1.98 H+ + 0.01 tRNA(Cys) + 0.035 tRNA(Asp) + 0.033 tRNA(Glu) + 0.023 tRNA(Phe) + 0.023 tRNA(Gly) + 0.009 tRNA(His) + 0.036 tRNA(Ile) + 0.031 tRNA(Lys) + 0.042 tRNA(Leu) + 0.011 tRNA(Met) + 0.027 tRNA(Asn) + 0.02 tRNA(Pro) + 0.011 tRNA(Gln) + 0.027 tRNA(Arg) + 0.045 tRNA(Ser) + 0.034 tRNA(Thr) + 0.037 tRNA(Val) + 0.005 tRNA(Trp) + 0.013 tRNA(Tyr) + 0.495 capacity pm_translation + 0.495 ADP + 0.02475 capacity pm_folding + macromolecule YEL041W (P32622) | cytoplasm | - | - | -
V_EC_r_0772_iso1: r_0772_iso1_enzyme concentration (µmol) | 8 macromolecule YEL041W (P32622) [cytoplasm] + 0.0236016 fwd efficiency r_0772_iso1_enzyme [cytoplasm] → 3.96 compartment density for c [cytoplasm] + 3.96 compartment density for cell [cell] | several | - | YEF1 | -
V_EC_NADKm_iso1: NADKm_iso1_enzyme concentration (µmol) | 8 macromolecule YEL041W (P32622) [cytoplasm] + 0.021768 fwd efficiency NADKm_iso1_enzyme [cytoplasm] → 3.96 compartment density for c [cytoplasm] + 3.96 compartment density for cell [cell] | several | - | YEF1 | -
V_EC_r_0771_iso1: r_0771_iso1_enzyme concentration (µmol) | 8 macromolecule YEL041W (P32622) [cytoplasm] + 236.016 fwd efficiency r_0771_iso1_enzyme [cytoplasm] → 3.96 compartment density for c [cytoplasm] + 3.96 compartment density for cell [cell] | several | - | YEF1 | -
V_EC_NADK_iso1: NADK_iso1_enzyme concentration (µmol) | 8 macromolecule YEL041W (P32622) [cytoplasm] + 236.016 fwd efficiency NADK_iso1_enzyme [cytoplasm] → 3.96 compartment density for c [cytoplasm] + 3.96 compartment density for cell [cell] | several | - | YEF1 | -
PROD_YEL042W: production reaction for YEL042W (µmol) | 0.032 Ala-tRNA(Ala) [cytoplasm] + 1.036 GTP [cytoplasm] + 1.554 H2O [cytoplasm] + 0.011 Cys-tRNA(Cys) [cytoplasm] + 0.034 Asp-tRNA(Asp) [cytoplasm] + 0.031 Glu-tRNA(Glu) [cytoplasm] + 0.024 Phe-tRNA(Phe) [cytoplasm] + 0.038 Gly-tRNA(Gly) [cytoplasm] + 0.009 His-tRNA(His) [cytoplasm] + 0.032 Ile-tRNA(Ile) [cytoplasm] + 0.035 Lys-tRNA(Lys) [cytoplasm] + 0.052 Leu-tRNA(Leu) [cytoplasm] + 0.008 Met-tRNA(Met) [cytoplasm] + 0.025 Asn-tRNA(Asn) [cytoplasm] + 0.033 Pro-tRNA(Pro) [cytoplasm] + 0.014 Gln-tRNA(Gln) [cytoplasm] + 0.015 Arg-tRNA(Arg) [cytoplasm] + 0.043 Ser-tRNA(Ser) [cytoplasm] + 0.032 Thr-tRNA(Thr) [cytoplasm] + 0.03 Val-tRNA(Val) [cytoplasm] + 0.004 Trp-tRNA(Trp) [cytoplasm] + 0.016 Tyr-tRNA(Tyr) [cytoplasm] + 0.518 ATP [cytoplasm] → 0.032 tRNA(Ala) [cytoplasm] + 1.036 GDP [cytoplasm] + 1.554 phosphate [cytoplasm] + 2.072 H+ [cytoplasm] + 0.011 tRNA(Cys) [cytoplasm] + 0.034 tRNA(Asp) [cytoplasm] + 0.031 tRNA(Glu) [cytoplasm] + 0.024 tRNA(Phe) [cytoplasm] + 0.038 tRNA(Gly) [cytoplasm] + 0.009 tRNA(His) [cytoplasm] + 0.032 tRNA(Ile) [cytoplasm] + 0.035 tRNA(Lys) [cytoplasm] + 0.052 tRNA(Leu) [cytoplasm] + 0.008 tRNA(Met) [cytoplasm] + 0.025 tRNA(Asn) [cytoplasm] + 0.033 tRNA(Pro) [cytoplasm] + 0.014 tRNA(Gln) [cytoplasm] + 0.015 tRNA(Arg) [cytoplasm] + 0.043 tRNA(Ser) [cytoplasm] + 0.032 tRNA(Thr) [cytoplasm] + 0.03 tRNA(Val) [cytoplasm] + 0.004 tRNA(Trp) [cytoplasm] + 0.016 tRNA(Tyr) [cytoplasm] + 0.518 capacity pm_translation [cytoplasm] + 0.518 ADP [cytoplasm] + 0.0259 capacity pm_folding [cytoplasm] + macromolecule YEL042W (P32621) [Golgi] | several | - | - | -
V_EC_NDP3g: NDP3g_enzyme concentration (µmol) | macromolecule YEL042W (P32621) [Golgi] + 87.93 fwd efficiency NDP3g_enzyme [cytoplasm] → 0.518 compartment density for g [Golgi] + 0.518 compartment density for cell [cell] | several | - | GDA1 | -
V_EC_NDP7g: NDP7g_enzyme concentration (µmol) | macromolecule YEL042W (P32621) [Golgi] + 87.93 fwd efficiency NDP7g_enzyme [cytoplasm] → 0.518 compartment density for g [Golgi] + 0.518 compartment density for cell [cell] | several | - | GDA1 | -
PROD_YEL046C: production reaction for YEL046C (µmol) | 0.036 Ala-tRNA(Ala) + 0.774 GTP + 1.161 H2O + 0.007 Cys-tRNA(Cys) + 0.022 Asp-tRNA(Asp) + 0.025 Glu-tRNA(Glu) + 0.011 Phe-tRNA(Phe) + 0.027 Gly-tRNA(Gly) + 0.012 His-tRNA(His) + 0.024 Ile-tRNA(Ile) + 0.023 Lys-tRNA(Lys) + 0.035 Leu-tRNA(Leu) + 0.013 Met-tRNA(Met) + 0.015 Asn-tRNA(Asn) + 0.017 Pro-tRNA(Pro) + 0.012 Gln-tRNA(Gln) + 0.016 Arg-tRNA(Arg) + 0.024 Ser-tRNA(Ser) + 0.021 Thr-tRNA(Thr) + 0.027 Val-tRNA(Val) + 0.003 Trp-tRNA(Trp) + 0.017 Tyr-tRNA(Tyr) + 0.001 pyridoxal 5'-phosphate + 0.387 ATP → 0.036 tRNA(Ala) + 0.774 GDP + 1.161 phosphate + 1.548 H+ + 0.007 tRNA(Cys) + 0.022 tRNA(Asp) + 0.025 tRNA(Glu) + 0.011 tRNA(Phe) + 0.027 tRNA(Gly) + 0.012 tRNA(His) + 0.024 tRNA(Ile) + 0.023 tRNA(Lys) + 0.035 tRNA(Leu) + 0.013 tRNA(Met) + 0.015 tRNA(Asn) + 0.017 tRNA(Pro) + 0.012 tRNA(Gln) + 0.016 tRNA(Arg) + 0.024 tRNA(Ser) + 0.021 tRNA(Thr) + 0.027 tRNA(Val) + 0.003 tRNA(Trp) + 0.017 tRNA(Tyr) + 0.387 capacity pm_translation + 0.387 ADP + 0.01935 capacity pm_folding + macromolecule YEL046C (P37303) | cytoplasm | - | - | -
V_EC_THRA2: THRA2_enzyme concentration (µmol) | 4 macromolecule YEL046C (P37303) [cytoplasm] + 173.088 fwd efficiency THRA2_enzyme [cytoplasm] → 1.548 compartment density for c [cytoplasm] + 1.548 compartment density for cell [cell] | several | - | GLY1 | -
V_EC_THRA: THRA_enzyme concentration (µmol) | 4 macromolecule YEL046C (P37303) [cytoplasm] + 321.768 fwd efficiency THRA_enzyme [cytoplasm] → 1.548 compartment density for c [cytoplasm] + 1.548 compartment density for cell [cell] | several | - | GLY1 | -
PROD_YEL047C: production reaction for YEL047C (µmol) | 0.034 Ala-tRNA(Ala) + 0.94 GTP + 1.41 H2O + 0.005 Cys-tRNA(Cys) + 0.025 Asp-tRNA(Asp) + 0.031 Glu-tRNA(Glu) + 0.017 Phe-tRNA(Phe) + 0.042 Gly-tRNA(Gly) + 0.009 His-tRNA(His) + 0.025 Ile-tRNA(Ile) + 0.033 Lys-tRNA(Lys) + 0.052 Leu-tRNA(Leu) + 0.009 Met-tRNA(Met) + 0.026 Asn-tRNA(Asn) + 0.017 Pro-tRNA(Pro) + 0.016 Gln-tRNA(Gln) + 0.017 Arg-tRNA(Arg) + 0.034 Ser-tRNA(Ser) + 0.028 Thr-tRNA(Thr) + 0.04 Val-tRNA(Val) + 0.002 Trp-tRNA(Trp) + 0.008 Tyr-tRNA(Tyr) + 0.001 FAD + 0.47 ATP → 0.034 tRNA(Ala) + 0.94 GDP + 1.41 phosphate + 1.88 H+ + 0.005 tRNA(Cys) + 0.025 tRNA(Asp) + 0.031 tRNA(Glu) + 0.017 tRNA(Phe) + 0.042 tRNA(Gly) + 0.009 tRNA(His) + 0.025 tRNA(Ile) + 0.033 tRNA(Lys) + 0.052 tRNA(Leu) + 0.009 tRNA(Met) + 0.026 tRNA(Asn) + 0.017 tRNA(Pro) + 0.016 tRNA(Gln) + 0.017 tRNA(Arg) + 0.034 tRNA(Ser) + 0.028 tRNA(Thr) + 0.04 tRNA(Val) + 0.002 tRNA(Trp) + 0.008 tRNA(Tyr) + 0.47 capacity pm_translation + 0.47 ADP + 0.0235 capacity pm_folding + macromolecule YEL047C (P32614) | cytoplasm | - | - | -
V_EC_FRDm: FRDm_enzyme concentration (µmol) | macromolecule YEL047C (P32614) [cytoplasm] + 4.2948 fwd efficiency FRDm_enzyme [cytoplasm] + 4.2948 rev efficiency FRDm_enzyme [cytoplasm] → 0.47 compartment density for c [cytoplasm] + 0.47 compartment density for cell [cell] | several | - | FRD1 | -
V_EC_r_1000: r_1000_enzyme concentration (µmol) | macromolecule YEL047C (P32614) [cytoplasm] + 4.5432 fwd efficiency r_1000_enzyme [cytoplasm] + 45.432 rev efficiency r_1000_enzyme [cytoplasm] → 0.47 compartment density for c [cytoplasm] + 0.47 compartment density for cell [cell] | several | - | FRD1 | -
V_EC_FRD: FRD_enzyme concentration (µmol) | macromolecule YEL047C (P32614) [cytoplasm] + 42.948 fwd efficiency FRD_enzyme [cytoplasm] + 42.948 rev efficiency FRD_enzyme [cytoplasm] → 0.47 compartment density for c [cytoplasm] + 0.47 compartment density for cell [cell] | several | - | FRD1 | -
PROD_YEL050C: production reaction for YEL050C (µmol) | 0.017 Ala-tRNA(Ala) [cytoplasm] + 0.786 GTP [cytoplasm] + 1.572 H2O [cytoplasm] + 0.007 Cys-tRNA(Cys) [cytoplasm] + 0.014 Asp-tRNA(Asp) [cytoplasm] + 0.012 Glu-tRNA(Glu) [cytoplasm] + 0.003 Phe-tRNA(Phe) [cytoplasm] + 0.039 Gly-tRNA(Gly) [cytoplasm] + 0.01 His-tRNA(His) [cytoplasm] + 0.026 Ile-tRNA(Ile) [cytoplasm] + 0.033 Lys-tRNA(Lys) [cytoplasm] + 0.036 Leu-tRNA(Leu) [cytoplasm] + 0.007 Met-tRNA(Met) [cytoplasm] + 0.018 Asn-tRNA(Asn) [cytoplasm] + 0.022 Pro-tRNA(Pro) [cytoplasm] + 0.013 Gln-tRNA(Gln) [cytoplasm] + 0.041 Arg-tRNA(Arg) [cytoplasm] + 0.032 Ser-tRNA(Ser) [cytoplasm] + 0.022 Thr-tRNA(Thr) [cytoplasm] + 0.025 Val-tRNA(Val) [cytoplasm] + 0.005 Trp-tRNA(Trp) [cytoplasm] + 0.011 Tyr-tRNA(Tyr) [cytoplasm] + 0.786 ATP [cytoplasm] + 0.393 ATP [mitochondrion] + 0.393 H2O [mitochondrion] → 0.017 tRNA(Ala) [cytoplasm] + 0.786 GDP [cytoplasm] + 1.572 phosphate [cytoplasm] + 1.965 H+ [cytoplasm] + 0.007 tRNA(Cys) [cytoplasm] + 0.014 tRNA(Asp) [cytoplasm] + 0.012 tRNA(Glu) [cytoplasm] + 0.003 tRNA(Phe) [cytoplasm] + 0.039 tRNA(Gly) [cytoplasm] + 0.01 tRNA(His) [cytoplasm] + 0.026 tRNA(Ile) [cytoplasm] + 0.033 tRNA(Lys) [cytoplasm] + 0.036 tRNA(Leu) [cytoplasm] + 0.007 tRNA(Met) [cytoplasm] + 0.018 tRNA(Asn) [cytoplasm] + 0.022 tRNA(Pro) [cytoplasm] + 0.013 tRNA(Gln) [cytoplasm] + 0.041 tRNA(Arg) [cytoplasm] + 0.032 tRNA(Ser) [cytoplasm] + 0.022 tRNA(Thr) [cytoplasm] + 0.025 tRNA(Val) [cytoplasm] + 0.005 tRNA(Trp) [cytoplasm] + 0.011 tRNA(Tyr) [cytoplasm] + 0.393 capacity pm_translation [cytoplasm] + 0.786 ADP [cytoplasm] + 0.01965 capacity pm_folding [cytoplasm] + 0.01965 capacity pm_tom_translocation [cytoplasm] + 0.393 ADP [mitochondrion] + 0.393 phosphate [mitochondrion] + 0.393 H+ [mitochondrion] + 0.01965 capacity pm_tim23_translocation [cytoplasm] + macromolecule YEL050C (P32611) [mitochondrion] | several | - | - | -
PROD_YEL051W: production reaction for YEL051W (µmol) | 0.022 Ala-tRNA(Ala) [cytoplasm] + 0.512 GTP [cytoplasm] + 0.768 H2O [cytoplasm] + 0.015 Asp-tRNA(Asp) [cytoplasm] + 0.027 Glu-tRNA(Glu) [cytoplasm] + 0.009 Phe-tRNA(Phe) [cytoplasm] + 0.013 Gly-tRNA(Gly) [cytoplasm] + 0.001 His-tRNA(His) [cytoplasm] + 0.015 Ile-tRNA(Ile) [cytoplasm] + 0.019 Lys-tRNA(Lys) [cytoplasm] + 0.02 Leu-tRNA(Leu) [cytoplasm] + 0.006 Met-tRNA(Met) [cytoplasm] + 0.01 Asn-tRNA(Asn) [cytoplasm] + 0.004 Pro-tRNA(Pro) [cytoplasm] + 0.017 Gln-tRNA(Gln) [cytoplasm] + 0.021 Arg-tRNA(Arg) [cytoplasm] + 0.014 Ser-tRNA(Ser) [cytoplasm] + 0.016 Thr-tRNA(Thr) [cytoplasm] + 0.019 Val-tRNA(Val) [cytoplasm] + 0.008 Tyr-tRNA(Tyr) [cytoplasm] + 0.256 ATP [cytoplasm] → 0.022 tRNA(Ala) [cytoplasm] + 0.512 GDP [cytoplasm] + 0.768 phosphate [cytoplasm] + 1.024 H+ [cytoplasm] + 0.015 tRNA(Asp) [cytoplasm] + 0.027 tRNA(Glu) [cytoplasm] + 0.009 tRNA(Phe) [cytoplasm] + 0.013 tRNA(Gly) [cytoplasm] + 0.001 tRNA(His) [cytoplasm] + 0.015 tRNA(Ile) [cytoplasm] + 0.019 tRNA(Lys) [cytoplasm] + 0.02 tRNA(Leu) [cytoplasm] + 0.006 tRNA(Met) [cytoplasm] + 0.01 tRNA(Asn) [cytoplasm] + 0.004 tRNA(Pro) [cytoplasm] + 0.017 tRNA(Gln) [cytoplasm] + 0.021 tRNA(Arg) [cytoplasm] + 0.014 tRNA(Ser) [cytoplasm] + 0.016 tRNA(Thr) [cytoplasm] + 0.019 tRNA(Val) [cytoplasm] + 0.008 tRNA(Tyr) [cytoplasm] + 0.256 capacity pm_translation [cytoplasm] + 0.256 ADP [cytoplasm] + 0.0128 capacity pm_folding [cytoplasm] + macromolecule YEL051W (P32610) [vacuole] | several | - | - | -
PROD_YEL054C: production reaction for YEL054C (µmol) | 0.016 Ala-tRNA(Ala) + 0.33 GTP + 0.495 H2O + 0.001 Cys-tRNA(Cys) + 0.008 Asp-tRNA(Asp) + 0.012 Glu-tRNA(Glu) + 0.004 Phe-tRNA(Phe) + 0.013 Gly-tRNA(Gly) + 0.002 His-tRNA(His) + 0.015 Ile-tRNA(Ile) + 0.018 Lys-tRNA(Lys) + 0.011 Leu-tRNA(Leu) + 0.002 Met-tRNA(Met) + 0.007 Asn-tRNA(Asn) + 0.011 Pro-tRNA(Pro) + 0.006 Gln-tRNA(Gln) + 0.008 Arg-tRNA(Arg) + 0.01 Ser-tRNA(Ser) + 0.006 Thr-tRNA(Thr) + 0.013 Val-tRNA(Val) + 0.002 Tyr-tRNA(Tyr) + 0.165 ATP → 0.016 tRNA(Ala) + 0.33 GDP + 0.495 phosphate + 0.66 H+ + 0.001 tRNA(Cys) + 0.008 tRNA(Asp) + 0.012 tRNA(Glu) + 0.004 tRNA(Phe) + 0.013 tRNA(Gly) + 0.002 tRNA(His) + 0.015 tRNA(Ile) + 0.018 tRNA(Lys) + 0.011 tRNA(Leu) + 0.002 tRNA(Met) + 0.007 tRNA(Asn) + 0.011 tRNA(Pro) + 0.006 tRNA(Gln) + 0.008 tRNA(Arg) + 0.01 tRNA(Ser) + 0.006 tRNA(Thr) + 0.013 tRNA(Val) + 0.002 tRNA(Tyr) + 0.165 capacity pm_translation + 0.165 ADP + 0.00825 capacity pm_folding + macromolecule YEL054C (P0CX53) | cytoplasm | - | - | -
PROD_YEL058W: production reaction for YEL058W (µmol) | 0.041 Ala-tRNA(Ala) + 1.114 GTP + 1.671 H2O + 0.012 Cys-tRNA(Cys) + 0.039 Asp-tRNA(Asp) + 0.032 Glu-tRNA(Glu) + 0.026 Phe-tRNA(Phe) + 0.031 Gly-tRNA(Gly) + 0.015 His-tRNA(His) + 0.025 Ile-tRNA(Ile) + 0.037 Lys-tRNA(Lys) + 0.061 Leu-tRNA(Leu) + 0.01 Met-tRNA(Met) + 0.02 Asn-tRNA(Asn) + 0.019 Pro-tRNA(Pro) + 0.021 Gln-tRNA(Gln) + 0.02 Arg-tRNA(Arg) + 0.043 Ser-tRNA(Ser) + 0.037 Thr-tRNA(Thr) + 0.043 Val-tRNA(Val) + 0.003 Trp-tRNA(Trp) + 0.022 Tyr-tRNA(Tyr) + 0.001 Mg(2+) + 0.557 ATP → 0.041 tRNA(Ala) + 1.114 GDP + 1.671 phosphate + 2.228 H+ + 0.012 tRNA(Cys) + 0.039 tRNA(Asp) + 0.032 tRNA(Glu) + 0.026 tRNA(Phe) + 0.031 tRNA(Gly) + 0.015 tRNA(His) + 0.025 tRNA(Ile) + 0.037 tRNA(Lys) + 0.061 tRNA(Leu) + 0.01 tRNA(Met) + 0.02 tRNA(Asn) + 0.019 tRNA(Pro) + 0.021 tRNA(Gln) + 0.02 tRNA(Arg) + 0.043 tRNA(Ser) + 0.037 tRNA(Thr) + 0.043 tRNA(Val) + 0.003 tRNA(Trp) + 0.022 tRNA(Tyr) + 0.557 capacity pm_translation + 0.557 ADP + 0.02785 capacity pm_folding + macromolecule YEL058W (P38628) | cytoplasm | - | - | -